AGORA 1.03 Yersinia bercovieri ATCC 43970: Pyrimidine catabolism
Organism: Yersinia bercovieri ATCC 43970
15 reactions and 11 genes.

1. Cytosine Deaminase (CSND), EC 3.5.4.1
   cytosine + H2O + H+ => Ammonium + uracil  (cytosol)
   Genes: g.1013.peg.33

2. Pyrimidine-Nucleoside Phosphorylase (Uracil) (PYNP2r), EC 2.4.2.2, 2.4.2.3
   phosphate + Uridine <=> alpha-D-Ribose 1-phosphate + uracil  (cytosol)
   Genes: g.1013.peg.1655

3. dCTP aminohydrolase (dUMP-forming) (DCTPAH)
   dCTP + 2 H2O => dUMP + Ammonium + Diphosphate  (cytosol)
   Genes: g.1013.peg.3230

4. 5-Nucleotidase (dUMP) (NTD1), EC 3.1.3.5, 3.1.3.89
   dUMP + H2O => Deoxyuridine + phosphate  (cytosol)
   Genes: (g.1013.peg.2611 or g.1013.peg.968) or g.1013.peg.2266

5. Dihydropyrimidinase (5, 6-Dihydrouracil) (DHPM1), EC 3.5.2.2
   5,6-dihydrouracil + H2O => N-carbamoyl-beta-alaninate + H+  (cytosol)
   Genes: g.1013.peg.815

6. Dihydropyrimidinase (Dihydrothymine) (DHPM2), EC 3.5.2.2
   5,6-dihydrothymine + H2O => 3-Ureidoisobutyrate + H+  (cytosol)
   Genes: g.1013.peg.815

7. DUTP Diphosphatase (DUTPDP), EC 3.6.1.-, 3.6.1.23, 3.6.1.9
   dUTP + H2O => dUMP + H+ + Diphosphate  (cytosol)
   Genes: g.1013.peg.993 or g.1013.peg.2321

8. 5-Methylcytosine aminohydrolase (MCSNAH1r)
   5-Methylcytosine + H2O + H+ => Ammonium + Thymine  (cytosol)
   Genes: g.1013.peg.33

9. Thymidine Phosphorylase (TMDPP), EC 2.4.2.2, 2.4.2.4
   phosphate + Thymidine <=> 2-Deoxy-D-ribose 1-phosphate + Thymine  (cytosol)
   Genes: g.1013.peg.3553

10. 5-Nucleotidase (UMP) (NTD2), EC 3.1.3.5
   H2O + UMP => phosphate + Uridine  (cytosol)
   Genes: g.1013.peg.968 or g.1013.peg.2611

11. 5-Nucleotidase (dCMP) (NTD3), EC 3.1.3.5, 3.1.3.89
   dCMP + H2O => Deoxycytidine + phosphate  (cytosol)
   Genes: g.1013.peg.968 or g.1013.peg.2611

12. Deoxycytidine Deaminase (DCYTD), EC 3.5.4.5
   Deoxycytidine + H2O + H+ => Deoxyuridine + Ammonium  (cytosol)
   Genes: g.1013.peg.3230 or g.1013.peg.872

13. 5-Nucleotidase (CMP) (NTD4), EC 3.1.3.5, 3.1.3.91
   CMP + H2O => Cytidine + phosphate  (cytosol)
   Genes: g.1013.peg.968 or g.1013.peg.2611

14. Cytidine Deaminase (CYTD), EC 3.5.4.5
   Cytidine + H2O + H+ => Ammonium + Uridine  (cytosol)
   Genes: g.1013.peg.3230 or g.1013.peg.872

15. 5-Nucleotidase (dTMP) (NTD5), EC 3.1.3.35, 3.1.3.5, 3.1.3.89
   dTMP + H2O => phosphate + Thymidine  (cytosol)
   Genes: g.1013.peg.2611 or g.1013.peg.968